C5-Branched dibasic acid metabolism in Streptococcus sanguinis (strain SK36)
Subsystem of Path2Models BMID000000140226, a genome-scale metabolic model of Streptococcus sanguinis (strain SK36). It holds 5 reactions and 9 genes.
The model assigns no subsystems; reactions are grouped by the KEGG pathway of their KEGG reaction, so a group may be only a fragment of its pathway. Arrows are two-way because the pipeline did not curate directions.

reaction | equation | compartment | EC | gene rule | PMID
MNXR15483_i: R03898 | H2O + citraconate(2-) <=> D-erythro-3-methylmalate(2-) | intracellular | 4.2.1.35 | SSA_0980 or SSA_0981 | -
MNXR14719_i: (2R,3S)-3-methylmalate:NAD+ oxidoreductase | NADH(2-) + CO(2) + 2-oxobutanoate <=> D-erythro-3-methylmalate(2-) + NAD(+) | intracellular | 1.1.1.85, 1.1.1.n5 | SSA_0977 | -
MNXR7636_i: (R)-2-Methylmalate hydro-lyase | H2O + citraconate(2-) <=> D-citramalate(2-) | intracellular | 4.2.1.35 | SSA_0980 or SSA_0981 | -
MNXR392_i: pyruvate:pyruvate acetaldehydetransferase (decarboxylating) | H(+) + 2 pyruvate <=> CO(2) + 2-acetyllactate | intracellular | 2.2.1.6, 4.1.3.18 | SSA_1969 or SSA_1970 or MetaCyc_GHEN_1941_MONOMER or MetaCyc_GHEN_1942_MONOMER | -
MNXR391_i: 2-Acetolactate carboxy-lyase | H(+) + 2-acetyllactate <=> CO(2) + (R)-acetoin | intracellular | 4.1.1.5 | SSA_0901 or MetaCyc_GHEN_898_MONOMER | -